fatty acid elongation -- saturated in an organism or community that the file does not name
Subsystem of CFT073 (PaulineGHG/aucomana), a genome-scale metabolic model of an organism or community that the file does not name. It holds 5 reactions and 7 genes.

1. 3-hydroxydecanoyl-[acyl-carrier-protein] dehydratase
   a (3R)-3-hydroxyacyl-[acyl-carrier protein] -> H2O + a trans-2-enoyl-[acyl-carrier protein]  (cytosol)
   Genes: (c1090) or (c0217)

2. Enoyl-[acyl-carrier-protein] reductase (NADH)
   a trans-2-enoyl-[acyl-carrier protein] + NADH + H+ -> a 2,3,4-saturated fatty acyl-[acp] + NAD+  (cytosol)
   Genes: c1759

3. 3-oxoacyl-[acyl-carrier-protein] synthase I
   a 2,3,4-saturated fatty acyl-[acp] + a malonyl-[acp] + H+ -> a 3-oxoacyl-[acp] + CO2 + a soluble [acyl-carrier protein]  (cytosol)
   Genes: (c1360) or (c1365) or (c2869)

4. 3-oxoacyl-[acyl-carrier protein] reductase
   a 3-oxoacyl-[acp] + NADPH + H+ -> a (3R)-3-hydroxyacyl-[acyl-carrier protein] + NADP+  (cytosol)
   Genes: c1187

5. 2,3,4-saturated fatty acyl-[acp] dehydrogenase
   NADPH + a trans-2-enoyl-[acyl-carrier protein] + H+ -> a 2,3,4-saturated fatty acyl-[acp] + NADP+  (cytosol)
   Genes: c1759